A KEGG organism pathway
Organism: Klebsiella sp. LTGPAF-6F (Prokaryotes > Bacteria > Enterobacteria > Klebsiella) (part 5 of 11)
Projected from a reference pathway through KEGG orthologs, so not all of it need apply to this organism.

## Reaction sequence 54
1. Uracil <=> (Z)-3-Ureidoacrylate peracid. Uracil + Reduced FMN + Oxygen <=> (Z)-3-Ureidoacrylate peracid + FMN (R09936, EC 1.14.99.46). Catalysed by pyrimidine oxygenase: BJF97_11280; flavin reductase: BJF97_11255.
2. (Z)-3-Ureidoacrylate peracid <=> (Z)-3-Peroxyaminoacrylate. (Z)-3-Ureidoacrylate peracid + H2O <=> (Z)-3-Peroxyaminoacrylate + Carbamate (R09947, EC 3.5.1.110). Catalysed by ureidoacrylate peracid hydrolase: BJF97_11275.
3. (Z)-3-Peroxyaminoacrylate <=> Aminoacrylate (R09982). Catalysed by aminoacrylate peracid reductase: BJF97_11270.
4. Aminoacrylate <=> 3-Oxopropanoate. Aminoacrylate + H2O <=> 3-Oxopropanoate + Ammonia (R09983, EC 3.5.1.-). Catalysed by aminoacrylate hydrolase: BJF97_11265.
5. 3-Oxopropanoate <=> 3-Hydroxypropanoate. 3-Hydroxypropanoate + NADP+ <=> 3-Oxopropanoate + NADPH + H+ (R09289, EC 1.1.1.-). Catalysed by 3-hydroxypropanoate dehydrogenase: BJF97_11260; 3-hydroxy acid dehydrogenase / malonic semialdehyde reductase: BJF97_15670.

## Reaction sequence 55
1. L-Methionine <=> S-Adenosyl-L-methionine. Reaction R00177 (BJF97_24830), as in step 1 of reaction sequence 7.
2. S-Adenosyl-L-methionine <=> S-Adenosyl-L-homocysteine. S-Adenosyl-L-methionine + DNA cytosine <=> S-Adenosyl-L-homocysteine + 5-Methylcytosine in DNA (R04858, EC 2.1.1.37). Catalysed by DNA (cytosine-5)-methyltransferase 1: BJF97_11965, BJF97_18375, BJF97_22225, BJF97_29980, BJF97_31600.
3. S-Adenosyl-L-homocysteine <=> L-Homocysteine. S-Adenosyl-L-homocysteine + H2O <=> Adenosine + L-Homocysteine (R00192, EC 3.13.2.1). Catalysed by adenosylhomocysteinase: BJF97_19095.
4. L-Serine + L-Homocysteine <=> L-Cystathionine. L-Serine + L-Homocysteine <=> L-Cystathionine + H2O (R01290, EC 4.2.1.22). Catalysed by cystathionine beta-synthase: BJF97_25020.

## Reaction sequence 56
1. IMP <=> N6-(1,2-Dicarboxyethyl)-AMP. GTP + IMP + L-Aspartate <=> GDP + Orthophosphate + N6-(1,2-Dicarboxyethyl)-AMP (R01135, EC 6.3.4.4). Catalysed by adenylosuccinate synthase: BJF97_03280.
2. N6-(1,2-Dicarboxyethyl)-AMP <=> AMP. N6-(1,2-Dicarboxyethyl)-AMP <=> Fumarate + AMP (R01083, EC 4.3.2.2). Catalysed by adenylosuccinate lyase: BJF97_11825.
3. AMP <=> ADP. ATP + AMP <=> 2 ADP (R00127, EC 2.7.4.3). Catalysed by adenylate kinase: BJF97_07350.
4. ADP <=> ATP. ATP + NDP <=> ADP + Nucleoside triphosphate (R00331, EC 2.7.4.6). Catalysed by nucleoside-diphosphate kinase: BJF97_21485.

## Reaction sequence 57
1. L-Arginine <=> Agmatine. L-Arginine <=> Agmatine + CO2 (R00566, EC 4.1.1.19). Catalysed by arginine decarboxylase: BJF97_24825.
2. Agmatine <=> Putrescine. Agmatine + H2O <=> Putrescine + Urea (R01157, EC 3.5.3.11). Catalysed by agmatinase: BJF97_24820.
3. New starting compound: S-Adenosyl-L-methionine <=> S-Adenosylmethioninamine. Reaction R00178 (BJF97_05380), as in step 2 of reaction sequence 7.
4. S-Adenosylmethioninamine + Putrescine <=> Spermidine. Reaction R01920 (BJF97_05385), as in step 3 of reaction sequence 7.

## Reaction sequence 58
1. D-Ribulose 5-phosphate <=> D-Arabinose 5-phosphate. D-Arabinose 5-phosphate <=> D-Ribulose 5-phosphate (R01530, EC 5.3.1.13). Catalysed by arabinose-5-phosphate isomerase: BJF97_25975.
2. D-Arabinose 5-phosphate <=> 3-Deoxy-D-manno-octulosonate 8-phosphate. 3-Deoxy-D-manno-octulosonate 8-phosphate + Orthophosphate <=> Phosphoenolpyruvate + D-Arabinose 5-phosphate + H2O (R03254, EC 2.5.1.55). Catalysed by 2-dehydro-3-deoxyphosphooctonate aldolase (KDO 8-P synthase): BJF97_17355.
3. 3-Deoxy-D-manno-octulosonate 8-phosphate <=> 3-Deoxy-D-manno-octulosonate. 3-Deoxy-D-manno-octulosonate 8-phosphate + H2O <=> 3-Deoxy-D-manno-octulosonate + Orthophosphate (R03350, EC 3.1.3.45). Catalysed by 3-deoxy-D-manno-octulosonate 8-phosphate phosphatase (KDO 8-P phosphatase): BJF97_25980.
4. 3-Deoxy-D-manno-octulosonate <=> CMP-3-deoxy-D-manno-octulosonate. CTP + 3-Deoxy-D-manno-octulosonate <=> Diphosphate + CMP-3-deoxy-D-manno-octulosonate (R03351, EC 2.7.7.38). Catalysed by 3-deoxy-manno-octulosonate cytidylyltransferase (CMP-KDO synthetase): BJF97_10375.

## Reaction sequence 59
1. Sulfate <=> Adenylyl sulfate. ATP + Sulfate <=> Diphosphate + Adenylyl sulfate (R00529, EC 2.7.7.4). Catalysed by sulfate adenylyltransferase subunit 1: BJF97_23320; sulfate adenylyltransferase subunit 2: BJF97_23325.
2. Adenylyl sulfate <=> 3'-Phosphoadenylyl sulfate. ATP + Adenylyl sulfate <=> ADP + 3'-Phosphoadenylyl sulfate (R00509, EC 2.7.1.25). Catalysed by adenylylsulfate kinase: BJF97_23315.
3. 3'-Phosphoadenylyl sulfate <=> Sulfite. Thioredoxin + 3'-Phosphoadenylyl sulfate <=> Thioredoxin disulfide + Sulfite + Adenosine 3',5'-bisphosphate (R02021, EC 1.8.4.8). Catalysed by phosphoadenosine phosphosulfate reductase: BJF97_23370.
4. Sulfite <=> Hydrogen sulfide. Hydrogen sulfide + 3 NADP+ + 3 H2O <=> Sulfite + 3 NADPH + 3 H+ (R00858, EC 1.8.1.2). Catalysed by sulfite reductase (NADPH) flavoprotein alpha-component: BJF97_23380; sulfite reductase (NADPH) hemoprotein beta-component: BJF97_23375.

## Reaction sequence 60
1. Glycine + Lipoylprotein <=> [Protein]-S8-aminomethyldihydrolipoyllysine + CO2 (R03425, EC 1.4.4.2). Catalysed by glycine cleavage system P protein (glycine dehydrogenase): BJF97_24665.
2. [Protein]-S8-aminomethyldihydrolipoyllysine + Tetrahydrofolate <=> Dihydrolipoylprotein + 5,10-Methylenetetrahydrofolate + Ammonia (R04125, EC 2.1.2.10). Catalysed by glycine cleavage system T protein (aminomethyltransferase): gcvT (BJF97_24675).
3. Dihydrolipoylprotein <=> Lipoylprotein. Dihydrolipoylprotein + NAD+ <=> Lipoylprotein + NADH + H+ (R03815, EC 1.8.1.4). Catalysed by dihydrolipoyl dehydrogenase: BJF97_05330, BJF97_14665.
4. From the substrate of step 2: Glycine + Tetrahydrofolate <=> Ammonia + 5,10-Methylenetetrahydrofolate. Glycine + Tetrahydrofolate + NAD+ <=> 5,10-Methylenetetrahydrofolate + Ammonia + CO2 + NADH + H+ (R01221, EC 1.4.1.27). Catalysed by glycine cleavage system P protein (glycine dehydrogenase): BJF97_24665; dihydrolipoyl dehydrogenase: BJF97_05330, BJF97_14665; glycine cleavage system T protein (aminomethyltransferase): gcvT; glycine cleavage system H protein: BJF97_24670.

## Reaction sequence 61
1. D-Galactose <=> alpha-D-Galactose (R10619, EC 5.1.3.3). Catalysed by aldose 1-epimerase: BJF97_09170, BJF97_21595.
2. alpha-D-Galactose <=> alpha-D-Galactose 1-phosphate. ATP + alpha-D-Galactose <=> ADP + alpha-D-Galactose 1-phosphate (R01092, EC 2.7.1.6). Catalysed by galactokinase: BJF97_09175.
3. alpha-D-Galactose 1-phosphate + UDP-glucose <=> UDP-alpha-D-galactose + D-Glucose 1-phosphate. UDP-glucose + alpha-D-Galactose 1-phosphate <=> D-Glucose 1-phosphate + UDP-alpha-D-galactose (R00955, EC 2.7.7.12). Catalysed by UDPglucose--hexose-1-phosphate uridylyltransferase: BJF97_09180.
4. UDP-alpha-D-galactose <=> UDP-glucose. UDP-glucose <=> UDP-alpha-D-galactose (R00291, EC 5.1.3.2). Catalysed by UDP-glucose 4-epimerase: BJF97_09185.

## Reaction sequence 62
1. 3-Methyl-2-oxobutanoic acid + Acetyl-CoA <=> alpha-Isopropylmalate. alpha-Isopropylmalate + CoA <=> Acetyl-CoA + 3-Methyl-2-oxobutanoic acid + H2O (R01213, EC 2.3.3.13). Catalysed by 2-isopropylmalate synthase: BJF97_05130, BJF97_22660.
2. alpha-Isopropylmalate => (2R,3S)-3-Isopropylmalate. alpha-Isopropylmalate <=> 2-Isopropylmaleate + H2O (R03968, EC 4.2.1.33). Catalysed by 3-isopropylmalate/(R)-2-methylmalate dehydratase large subunit: BJF97_05120; 3-isopropylmalate/(R)-2-methylmalate dehydratase small subunit: BJF97_05115. Then: (2R,3S)-3-Isopropylmalate <=> 2-Isopropylmaleate + H2O (R04001, EC 4.2.1.33). Catalysed by 3-isopropylmalate/(R)-2-methylmalate dehydratase large subunit: BJF97_05120; 3-isopropylmalate/(R)-2-methylmalate dehydratase small subunit: BJF97_05115.
3. (2R,3S)-3-Isopropylmalate <=> 4-Methyl-2-oxopentanoate. (2R,3S)-3-Isopropylmalate + NAD+ <=> (2S)-2-Isopropyl-3-oxosuccinate + NADH + H+ (R04426, EC 1.1.1.85). Catalysed by 3-isopropylmalate dehydrogenase: BJF97_05125. Then: 4-Methyl-2-oxopentanoate + CO2 <=> (2S)-2-Isopropyl-3-oxosuccinate (R01652). Non-enzymatic.

## Reaction sequence 63 (genes listed for only part of it)
1. Acetyl-CoA <=> Malonyl-CoA. ATP + Acetyl-CoA + HCO3- <=> ADP + Orthophosphate + Malonyl-CoA (R00742, EC 6.4.1.2). Catalysed by acetyl-CoA carboxylase, biotin carboxylase subunit: BJF97_12985, BJF97_26285; acetyl-CoA carboxylase carboxyl transferase subunit alpha: BJF97_05800; acetyl-CoA carboxylase carboxyl transferase subunit beta: BJF97_20745; acetyl-CoA carboxylase biotin carboxyl carrier protein: BJF97_12980, BJF97_26280.
2. Malonyl-CoA <=> Malonyl-[acyl-carrier protein]. Malonyl-CoA + Acyl-carrier protein <=> CoA + Malonyl-[acyl-carrier protein] (R01626, EC 2.3.1.39). Catalysed by [acyl-carrier-protein] S-malonyltransferase: BJF97_11575.
3. From the substrate of step 1: Acetyl-CoA <=> Acetyl-[acyl-carrier protein]. Reaction R01624. No gene is listed for this step.
4. Acetyl-[acyl-carrier protein] + Malonyl-[acyl-carrier protein] <=> Acetoacetyl-[acp]. Reaction R04355 (BJF97_20780, BJF97_27215, BJF97_11590, BJF97_23100, BJF97_27230), as in step 1 of reaction sequence 1.
  Alternative to steps 3-4: Acetyl-CoA + Malonyl-[acyl-carrier protein] <=> Acetoacetyl-[acp]. Acetyl-CoA + Malonyl-[acyl-carrier protein] <=> Acetoacetyl-[acp] + CoA + CO2 (R10707, EC 2.3.1.180). Catalysed by 3-oxoacyl-[acyl-carrier-protein] synthase III: BJF97_11570.

## Reaction sequence 64
1. Pyruvate + Thiamin diphosphate => 2-(alpha-Hydroxyethyl)thiamine diphosphate. Pyruvate + Thiamin diphosphate <=> 2-(alpha-Hydroxyethyl)thiamine diphosphate + CO2 (R00014, EC 1.2.4.1, 2.2.1.6). Catalysed by pyruvate dehydrogenase E1 component: BJF97_05320; acetolactate synthase I/II/III large subunit: BJF97_00750, BJF97_05140, BJF97_16530, BJF97_28590; acetolactate synthase I/III small subunit: BJF97_05145, BJF97_28585; acetolactate synthase II small subunit: BJF97_00755, BJF97_31575.
2. 2-(alpha-Hydroxyethyl)thiamine diphosphate + Enzyme N6-(lipoyl)lysine <=> [Dihydrolipoyllysine-residue acetyltransferase] S-acetyldihydrolipoyllysine + Thiamin diphosphate (R03270, EC 1.2.4.1). Catalysed by pyruvate dehydrogenase E1 component: BJF97_05320.
3. [Dihydrolipoyllysine-residue acetyltransferase] S-acetyldihydrolipoyllysine => Acetyl-CoA + Enzyme N6-(dihydrolipoyl)lysine. Acetyl-CoA + Enzyme N6-(dihydrolipoyl)lysine <=> CoA + [Dihydrolipoyllysine-residue acetyltransferase] S-acetyldihydrolipoyllysine (R02569, EC 2.3.1.12). Catalysed by pyruvate dehydrogenase E2 component (dihydrolipoyllysine-residue acetyltransferase): aceF (BJF97_05325), BJF97_14670.
  Alternative to steps 1-3: Pyruvate <=> Acetyl-CoA. Pyruvate + CoA + NAD+ <=> Acetyl-CoA + CO2 + NADH + H+ (R00209, EC 1.2.1.104). Catalysed by pyruvate dehydrogenase E1 component: BJF97_05320; dihydrolipoyl dehydrogenase: BJF97_05330, BJF97_14665; pyruvate dehydrogenase E2 component (dihydrolipoyllysine-residue acetyltransferase): aceF, BJF97_14670. Alternatively: 2 Reduced ferredoxin + Acetyl-CoA + CO2 + 2 H+ <=> 2 Oxidized ferredoxin + Pyruvate + CoA (R01196, EC 1.2.7.1). Catalysed by pyruvate-ferredoxin/flavodoxin oxidoreductase: BJF97_13355, BJF97_19150. Alternatively: Pyruvate + CoA + Oxidized flavodoxin <=> Acetyl-CoA + CO2 + Reduced flavodoxin (R10866, EC 1.2.8.1). Catalysed by pyruvate-ferredoxin/flavodoxin oxidoreductase: BJF97_13355, BJF97_19150.
4. Enzyme N6-(dihydrolipoyl)lysine <=> Enzyme N6-(lipoyl)lysine. Reaction R07618 (BJF97_05330, BJF97_14665), as in step 6 of reaction sequence 3.

## Reaction sequence 65
1. D-Glucose 1-phosphate <=> dTDP-glucose. dTTP + D-Glucose 1-phosphate <=> Diphosphate + dTDP-glucose (R02328, EC 2.7.7.24). Catalysed by glucose-1-phosphate thymidylyltransferase: BJF97_19370.
2. dTDP-glucose <=> dTDP-4-oxo-6-deoxy-D-glucose. dTDP-glucose <=> dTDP-4-oxo-6-deoxy-D-glucose + H2O (R06513, EC 4.2.1.46). Catalysed by dTDP-glucose 4,6-dehydratase: BJF97_19375.
3. dTDP-4-oxo-6-deoxy-D-glucose <=> dTDP-4-dehydro-beta-L-rhamnose (R06514, EC 5.1.3.13). Catalysed by dTDP-4-dehydrorhamnose 3,5-epimerase: BJF97_19360.
4. dTDP-4-dehydro-beta-L-rhamnose <=> dTDP-L-rhamnose. dTDP-L-rhamnose + NADP+ <=> dTDP-4-dehydro-beta-L-rhamnose + NADPH + H+ (R02777, EC 1.1.1.133). Catalysed by dTDP-4-dehydrorhamnose reductase: BJF97_19365.

## Reaction sequence 66
1. Octanoyl-[acp] <=> [Lipoyl-carrier protein E2]-N6-octanoyl-L-lysine. Octanoyl-[acp] + Lipoyl-carrier protein E2 <=> [Lipoyl-carrier protein E2]-N6-octanoyl-L-lysine + Acyl-carrier protein (R12427, EC 2.3.1.181). Catalysed by lipoyl(octanoyl) transferase: BJF97_08525.
2. [Lipoyl-carrier protein E2]-N6-octanoyl-L-lysine <=> Enzyme N6-(dihydrolipoyl)lysine. [Lipoyl-carrier protein E2]-N6-octanoyl-L-lysine + [Fe-S] cluster scaffold protein carrying a [4Fe-4S]2+ cluster + 2 S-Adenosyl-L-methionine + 2 Reduced [2Fe-2S] ferredoxin + 8 H+ <=> Enzyme N6-(dihydrolipoyl)lysine + [Fe-S] cluster scaffold protein + 2 Hydrogen sulfide + 4 Fe2+ + 2 L-Methionine + 2 5'-Deoxyadenosine + 2 Oxidized [2Fe-2S] ferredoxin (R12423, EC 2.8.1.8). Catalysed by lipoyl synthase: BJF97_08515.
3. From the substrate of step 1: Octanoyl-[acp] <=> [Glycine cleavage system H]-N6-octanoyl-L-lysine. Octanoyl-[acp] + Glycine cleavage system H <=> [Glycine cleavage system H]-N6-octanoyl-L-lysine + Acyl-carrier protein (R12428, EC 2.3.1.181). Catalysed by lipoyl(octanoyl) transferase: BJF97_08525.
4. [Glycine cleavage system H]-N6-octanoyl-L-lysine <=> Dihydrolipoylprotein. [Glycine cleavage system H]-N6-octanoyl-L-lysine + [Fe-S] cluster scaffold protein carrying a [4Fe-4S]2+ cluster + 2 S-Adenosyl-L-methionine + 2 Reduced [2Fe-2S] ferredoxin + 8 H+ <=> Dihydrolipoylprotein + [Fe-S] cluster scaffold protein + 2 Hydrogen sulfide + 4 Fe2+ + 2 L-Methionine + 2 5'-Deoxyadenosine + 2 Oxidized [2Fe-2S] ferredoxin (R12424, EC 2.8.1.8). Catalysed by lipoyl synthase: BJF97_08515.

## Reaction sequence 67
1. 5-(2-Hydroxyethyl)-4-methylthiazole <=> 4-Methyl-5-(2-phosphooxyethyl)thiazole. ATP + 5-(2-Hydroxyethyl)-4-methylthiazole <=> ADP + 4-Methyl-5-(2-phosphooxyethyl)thiazole (R04448, EC 2.7.1.50). Catalysed by hydroxyethylthiazole kinase: BJF97_19695.
2. New starting compound: 4-Amino-5-hydroxymethyl-2-methylpyrimidine <=> 4-Amino-2-methyl-5-(phosphooxymethyl)pyrimidine. ATP + 4-Amino-5-hydroxymethyl-2-methylpyrimidine <=> ADP + 4-Amino-2-methyl-5-(phosphooxymethyl)pyrimidine (R03471, EC 2.7.1.49). Catalysed by hydroxymethylpyrimidine/phosphomethylpyrimidine kinase: BJF97_19690.
3. 4-Amino-2-methyl-5-(phosphooxymethyl)pyrimidine <=> 4-Amino-5-hydroxymethyl-2-methylpyrimidine diphosphate. Reaction R04509 (BJF97_19690), as in step 7 of reaction sequence 21.
4. 4-Amino-5-hydroxymethyl-2-methylpyrimidine diphosphate + 4-Methyl-5-(2-phosphooxyethyl)thiazole <=> Thiamin monophosphate. 4-Amino-5-hydroxymethyl-2-methylpyrimidine diphosphate + 4-Methyl-5-(2-phosphooxyethyl)thiazole <=> Diphosphate + Thiamin monophosphate (R03223, EC 2.5.1.3). Catalysed by thiamine-phosphate pyrophosphorylase: BJF97_01325.

## Reaction sequence 68
1. D-Glucose 1-phosphate <=> dTDP-glucose. Reaction R02328 (BJF97_19370), as in step 1 of reaction sequence 65.
2. dTDP-glucose <=> dTDP-4-oxo-6-deoxy-D-glucose. Reaction R06513 (BJF97_19375), as in step 2 of reaction sequence 65.
3. dTDP-4-oxo-6-deoxy-D-glucose <=> dTDP-4-amino-4,6-dideoxy-D-galactose. dTDP-4-amino-4,6-dideoxy-D-galactose + 2-Oxoglutarate <=> dTDP-4-oxo-6-deoxy-D-glucose + L-Glutamate (R04438, EC 2.6.1.59). Catalysed by dTDP-4-amino-4,6-dideoxygalactose transaminase: BJF97_00880.
4. dTDP-4-amino-4,6-dideoxy-D-galactose <=> dTDP-4-acetamido-4,6-dideoxy-alpha-D-galactose. Acetyl-CoA + dTDP-4-amino-4,6-dideoxy-D-galactose <=> CoA + dTDP-4-acetamido-4,6-dideoxy-alpha-D-galactose (R10142, EC 2.3.1.210). Catalysed by dTDP-4-amino-4,6-dideoxy-D-galactose acyltransferase: BJF97_00875.

## Reaction sequence 69
1. 3-Phospho-D-glycerate <=> 3-Phosphonooxypyruvate. 3-Phospho-D-glycerate + NAD+ <=> 3-Phosphonooxypyruvate + NADH + H+ (R01513, EC 1.1.1.95). Catalysed by D-3-phosphoglycerate dehydrogenase / 2-oxoglutarate reductase: BJF97_08395, BJF97_15200, BJF97_24715, BJF97_27330.
2. 3-Phosphonooxypyruvate <=> O-Phospho-L-serine. O-Phospho-L-serine + 2-Oxoglutarate <=> 3-Phosphonooxypyruvate + L-Glutamate (R04173, EC 2.6.1.52). Catalysed by phosphoserine aminotransferase: BJF97_10325.
3. O-Phospho-L-serine <=> L-Serine. O-Phospho-L-serine + H2O <=> L-Serine + Orthophosphate (R00582, EC 3.1.3.3). Catalysed by phosphoserine phosphatase: BJF97_04620.

## Reaction sequence 70
1. Chorismate <=> Prephenate (R01715, EC 5.4.99.5). Catalysed by chorismate mutase: BJF97_13055; chorismate mutase / prephenate dehydratase: BJF97_21855; chorismate mutase / prephenate dehydrogenase: tyrA (BJF97_21865).
2. Prephenate <=> Phenylpyruvate. Prephenate <=> Phenylpyruvate + H2O + CO2 (R01373, EC 4.2.1.51, 4.2.1.91). Catalysed by cyclohexadienyl dehydratase: BJF97_22500; chorismate mutase / prephenate dehydratase: BJF97_21855.
3. Phenylpyruvate <=> L-Phenylalanine. L-Phenylalanine + 2-Oxoglutarate <=> Phenylpyruvate + L-Glutamate (R00694, EC 2.6.1.1, 2.6.1.57, 2.6.1.9). Catalysed by aspartate aminotransferase: BJF97_07620, BJF97_10715, BJF97_13020; aspartate aminotransferase: BJF97_10435; histidinol-phosphate aminotransferase: BJF97_19275; aromatic-amino-acid transaminase: BJF97_01700.

## Reaction sequence 71
1. Chorismate <=> Prephenate. Reaction R01715 (BJF97_13055, BJF97_21855, tyrA), as in step 1 of reaction sequence 70.
2. Prephenate <=> 3-(4-Hydroxyphenyl)pyruvate. Prephenate + NAD+ <=> 3-(4-Hydroxyphenyl)pyruvate + CO2 + NADH + H+ (R01728, EC 1.3.1.12). Catalysed by chorismate mutase / prephenate dehydrogenase: tyrA.
3. 3-(4-Hydroxyphenyl)pyruvate <=> L-Tyrosine. L-Tyrosine + 2-Oxoglutarate <=> 3-(4-Hydroxyphenyl)pyruvate + L-Glutamate (R00734, EC 2.6.1.1, 2.6.1.57, 2.6.1.9). Catalysed by aspartate aminotransferase: BJF97_07620, BJF97_10715, BJF97_13020; aspartate aminotransferase: BJF97_10435; histidinol-phosphate aminotransferase: BJF97_19275; aromatic-amino-acid transaminase: BJF97_01700.

## Reaction sequence 72
1. L-Glutamate <=> L-Glutamyl 5-phosphate. ATP + L-Glutamate <=> ADP + L-Glutamyl 5-phosphate (R00239, EC 2.7.2.11). Catalysed by glutamate 5-kinase: BJF97_06375.
2. L-Glutamyl 5-phosphate <=> L-Glutamate 5-semialdehyde. L-Glutamate 5-semialdehyde + Orthophosphate + NADP+ <=> L-Glutamyl 5-phosphate + NADPH + H+ (R03313, EC 1.2.1.41). Catalysed by glutamate-5-semialdehyde dehydrogenase: BJF97_06370.
3. L-Glutamate 5-semialdehyde <=> (S)-1-Pyrroline-5-carboxylate. L-Glutamate 5-semialdehyde <=> (S)-1-Pyrroline-5-carboxylate + H2O (R03314). Non-enzymatic.
4. (S)-1-Pyrroline-5-carboxylate <=> L-Proline. L-Proline + NADP+ <=> (S)-1-Pyrroline-5-carboxylate + NADPH + H+ (R01251, EC 1.5.1.2). Catalysed by pyrroline-5-carboxylate reductase: BJF97_06700, BJF97_15275.

## Reaction sequence 73
1. alpha-D-Glucose <=> alpha-D-Glucose 6-phosphate. Reaction R01786 (BJF97_20905), as in step 1 of reaction sequence 11.
2. alpha-D-Glucose 6-phosphate <=> D-Glucose 1-phosphate. D-Glucose 1-phosphate <=> alpha-D-Glucose 6-phosphate (R00959, EC 5.4.2.2). Catalysed by phosphoglucomutase: BJF97_08785.
3. D-Glucose 1-phosphate <=> UDP-glucose. UTP + D-Glucose 1-phosphate <=> Diphosphate + UDP-glucose (R00289, EC 2.7.7.9). Catalysed by UTP--glucose-1-phosphate uridylyltransferase: BJF97_17205, BJF97_19435.

## Reaction sequence 74
1. Choline <=> Betaine aldehyde. Choline + Acceptor <=> Betaine aldehyde + Reduced acceptor (R01025, EC 1.1.99.1). Catalysed by choline dehydrogenase: BJF97_08145.
2. Betaine aldehyde <=> Betaine. Betaine aldehyde + NAD+ + H2O <=> Betaine + NADH + 2 H+ (R02565, EC 1.2.1.8). Catalysed by betaine-aldehyde dehydrogenase: BJF97_08150. Alternatively: Betaine aldehyde + NADP+ + H2O <=> Betaine + NADPH + 2 H+ (R02566, EC 1.2.1.8). Catalysed by betaine-aldehyde dehydrogenase: BJF97_08150.

## Reaction sequence 75
1. Nitrate <=> Nitrite. Nitrite + Acceptor + H2O <=> Nitrate + Reduced acceptor (R00798, EC 1.7.99.-). Catalysed by nitrate reductase / nitrite oxidoreductase, alpha subunit: BJF97_14225, BJF97_17275; nitrate reductase / nitrite oxidoreductase, beta subunit: BJF97_14220, BJF97_17270; assimilatory nitrate reductase catalytic subunit: BJF97_17300; nitrate reductase gamma subunit: BJF97_14210, BJF97_17260.
2. Nitrite <=> Ammonia. Ammonia + 3 NAD+ + 2 H2O <=> Nitrite + 3 NADH + 3 H+ (R00787, EC 1.7.1.15, 1.7.1.4). Catalysed by nitrite reductase [NAD(P)H]: BJF97_17305; nitrite reductase (NADH) large subunit: BJF97_26745; nitrite reductase (NADH) small subunit: nirD (BJF97_26750). Alternatively: Ammonia + 3 NADP+ + 2 H2O <=> Nitrite + 3 NADPH + 3 H+ (R00789, EC 1.7.1.4). Catalysed by nitrite reductase [NAD(P)H]: BJF97_17305.

## Reaction sequence 76
1. Phosphatidate <=> CDP-diacylglycerol. CTP + Phosphatidate <=> Diphosphate + CDP-diacylglycerol (R01799, EC 2.7.7.41). Catalysed by phosphatidate cytidylyltransferase: BJF97_05750.
2. CDP-diacylglycerol <=> Phosphatidylserine. CDP-diacylglycerol + L-Serine <=> CMP + Phosphatidylserine (R01800, EC 2.7.8.8). Catalysed by CDP-diacylglycerol---serine O-phosphatidyltransferase: pssA (BJF97_21785).
3. Phosphatidylserine <=> Phosphatidylethanolamine. Phosphatidylserine <=> Phosphatidylethanolamine + CO2 (R02055, EC 4.1.1.65). Catalysed by phosphatidylserine decarboxylase: BJF97_03190.

## Reaction sequence 77
1. Carbamoyl phosphate + L-Ornithine <=> L-Citrulline. Carbamoyl phosphate + L-Ornithine <=> Orthophosphate + L-Citrulline (R01398, EC 2.1.3.3). Catalysed by ornithine carbamoyltransferase: BJF97_03695.
2. L-Citrulline + L-Aspartate <=> N-(L-Arginino)succinate. ATP + L-Citrulline + L-Aspartate <=> AMP + Diphosphate + N-(L-Arginino)succinate (R01954, EC 6.3.4.5). Catalysed by argininosuccinate synthase: BJF97_25855.
3. N-(L-Arginino)succinate <=> L-Arginine + Fumarate. N-(L-Arginino)succinate <=> Fumarate + L-Arginine (R01086, EC 4.3.2.1). Catalysed by argininosuccinate lyase: BJF97_00650.

## Reaction sequence 78
1. L-Serine <=> O-Acetyl-L-serine. L-Serine + Acetyl-CoA <=> O-Acetyl-L-serine + CoA (R00586, EC 2.3.1.30). Catalysed by serine O-acetyltransferase: BJF97_27970.
2. O-Acetyl-L-serine + Hydrogen sulfide <=> L-Cysteine. O-Acetyl-L-serine + Hydrogen sulfide <=> L-Cysteine + Acetate (R00897, EC 2.5.1.47). Catalysed by cysteine synthase: BJF97_21035.

## Reaction sequence 79 (genes listed for only part of it)
1. Dimethylallyl diphosphate + Isopentenyl diphosphate <=> Geranyl diphosphate. Dimethylallyl diphosphate + Isopentenyl diphosphate <=> Diphosphate + Geranyl diphosphate (R01658, EC 2.5.1.1). Catalysed by farnesyl diphosphate synthase: BJF97_06915.
2. Geranyl diphosphate + Isopentenyl diphosphate <=> trans,trans-Farnesyl diphosphate. Geranyl diphosphate + Isopentenyl diphosphate <=> Diphosphate + trans,trans-Farnesyl diphosphate (R02003, EC 2.5.1.10). Catalysed by farnesyl diphosphate synthase: BJF97_06915.
3. trans,trans-Farnesyl diphosphate + Isopentenyl diphosphate <=> Geranylgeranyl diphosphate. Reaction R02061. No gene is listed for this step.

## Reaction sequence 80
1. L-Glutamate <=> gamma-L-Glutamyl-L-cysteine. ATP + L-Glutamate + L-Cysteine <=> ADP + Orthophosphate + gamma-L-Glutamyl-L-cysteine (R00894, EC 6.3.2.2). Catalysed by glutamate---cysteine ligase: BJF97_22675; glutamate---cysteine ligase / carboxylate-amine ligase: BJF97_08020.
2. gamma-L-Glutamyl-L-cysteine <=> Glutathione. ATP + gamma-L-Glutamyl-L-cysteine + Glycine <=> ADP + Orthophosphate + Glutathione (R00497, EC 6.3.2.3). Catalysed by glutathione synthase: BJF97_24855.

## Reaction sequence 81
1. Acetyl-CoA <=> Acetyl phosphate. Acetyl-CoA + Orthophosphate <=> CoA + Acetyl phosphate (R00230, EC 2.3.1.8). Catalysed by phosphotransacetylase: BJF97_21200; phosphate acetyltransferase: BJF97_20615; putative phosphotransacetylase: BJF97_04015.
2. Acetyl phosphate <=> Acetate. ATP + Acetate <=> ADP + Acetyl phosphate (R00315, EC 2.7.2.1). Catalysed by acetate kinase: BJF97_20610.

## Reaction sequence 82
1. Starch <=> D-Glucose 1-phosphate. Starch + Orthophosphate <=> Amylose + D-Glucose 1-phosphate (R02111, EC 2.4.1.1). Catalysed by glycogen phosphorylase: BJF97_26865, BJF97_26900; 4-alpha-glucanotransferase: BJF97_26860; pullulanase: BJF97_05595; glycogen debranching enzyme: BJF97_26915.
2. D-Glucose 1-phosphate <=> D-Glucose 6-phosphate (R08639, EC 5.4.2.2). Catalysed by phosphoglucomutase: BJF97_08785.

## Reaction sequence 83
1. L-Proline <=> (S)-1-Pyrroline-5-carboxylate. L-Proline + Quinone <=> (S)-1-Pyrroline-5-carboxylate + Hydroquinone (R01253, EC 1.5.5.2). Catalysed by RHH-type transcriptional regulator, proline utilization regulon repressor / proline dehydrogenase / delta 1-pyrroline-5-carboxylate dehydrogenase: putA (BJF97_11295).
2. (S)-1-Pyrroline-5-carboxylate <=> L-Glutamate 5-semialdehyde. L-Glutamate 5-semialdehyde <=> (S)-1-Pyrroline-5-carboxylate + H2O (R03314). Non-enzymatic.
3. L-Glutamate 5-semialdehyde <=> L-Glutamate. L-Glutamate 5-semialdehyde + NADP+ + H2O <=> L-Glutamate + NADPH + H+ (R13148, EC 1.2.1.88). Catalysed by RHH-type transcriptional regulator, proline utilization regulon repressor / proline dehydrogenase / delta 1-pyrroline-5-carboxylate dehydrogenase: putA.

## Reaction sequence 84
1. UDP-N-acetyl-alpha-D-glucosamine <=> UDP-N-acetyl-D-mannosamine (R00420, EC 5.1.3.14). Catalysed by UDP-N-acetylglucosamine 2-epimerase (non-hydrolysing): BJF97_00865.
2. UDP-N-acetyl-D-mannosamine <=> UDP-N-acetyl-D-mannosaminouronate. UDP-N-acetyl-D-mannosamine + 2 NAD+ + H2O <=> UDP-N-acetyl-D-mannosaminouronate + 2 NADH + 2 H+ (R03317, EC 1.1.1.336). Catalysed by UDP-N-acetyl-D-mannosaminuronic acid dehydrogenase: BJF97_00870.

## Reaction sequence 85
1. Uroporphyrinogen III <=> Precorrin 2. Reaction R03194 (BJF97_23330, BJF97_26760, BJF97_00935), as in step 6 of reaction sequence 24.
2. Precorrin 2 <=> Sirohydrochlorin. Reaction R03947 (BJF97_23330, BJF97_26760), as in step 7 of reaction sequence 24.
3. Sirohydrochlorin <=> Cobalt-sirohydrochlorin. Sirohydrochlorin + Cobalt ion <=> Cobalt-sirohydrochlorin + 2 H+ (R05807, EC 4.99.1.3). Catalysed by sirohydrochlorin cobaltochelatase: BJF97_23650.
4. Cobalt-sirohydrochlorin <=> Cobalt-factor III. Cobalt-sirohydrochlorin + S-Adenosyl-L-methionine <=> Cobalt-factor III + S-Adenosyl-L-homocysteine (R05808, EC 2.1.1.151). Catalysed by precorrin-2/cobalt-factor-2 C20-methyltransferase: BJF97_23645.
5. Cobalt-factor III <=> Cobalt-precorrin 4. S-Adenosyl-L-methionine + Cobalt-factor III + Reduced acceptor <=> S-Adenosyl-L-homocysteine + Cobalt-precorrin 4 + Acceptor (R11580, EC 2.1.1.272). Catalysed by precorrin-3B C17-methyltransferase / cobalt-factor III methyltransferase: BJF97_23660.
6. Cobalt-precorrin 4 <=> Cobalt-precorrin 5A. Cobalt-precorrin 4 + S-Adenosyl-L-methionine <=> Cobalt-precorrin 5A + S-Adenosyl-L-homocysteine (R05810, EC 2.1.1.271). Catalysed by precorrin-4/cobalt-precorrin-4 C11-methyltransferase: BJF97_23670.
7. Cobalt-precorrin 5A <=> Cobalt-precorrin 5B. Cobalt-precorrin 5A + H2O <=> Cobalt-precorrin 5B + Acetaldehyde (R07772, EC 3.7.1.12). Catalysed by cobalt-precorrin 5A hydrolase: BJF97_23665.
8. Cobalt-precorrin 5B <=> Cobalt-precorrin 6. Cobalt-precorrin 5B + S-Adenosyl-L-methionine <=> Cobalt-precorrin 6 + S-Adenosyl-L-homocysteine (R07773, EC 2.1.1.195). Catalysed by cobalt-precorrin-5B (C1)-methyltransferase: cbiD (BJF97_23685).
9. Cobalt-precorrin 6 <=> Cobalt-dihydro-precorrin 6. Cobalt-precorrin 6 + NADH + H+ <=> Cobalt-dihydro-precorrin 6 + NAD+ (R05812, EC 1.3.1.106). Catalysed by precorrin-6A/cobalt-precorrin-6A reductase: BJF97_23655.
10. Cobalt-dihydro-precorrin 6 <=> Cobalt-precorrin 7. Cobalt-dihydro-precorrin 6 + S-Adenosyl-L-methionine <=> Cobalt-precorrin 7 + S-Adenosyl-L-homocysteine + CO2 (R07774, EC 2.1.1.196). Catalysed by cobalt-precorrin-6B (C15)-methyltransferase: BJF97_23675.
11. Cobalt-precorrin 7 <=> Cobalt-precorrin 8. Cobalt-precorrin 7 + S-Adenosyl-L-methionine <=> Cobalt-precorrin 8 + S-Adenosyl-L-homocysteine (R07775, EC 2.1.1.289). Catalysed by cobalt-precorrin-7 (C5)-methyltransferase: BJF97_23680.
12. Cobalt-precorrin 8 <=> Cobyrinate (R05814, EC 5.4.99.60). Catalysed by precorrin-8X/cobalt-precorrin-8 methylmutase: cbiC (BJF97_23690).
13. Cobyrinate <=> Cob(II)yrinate a,c diamide. Cobyrinate + 2 L-Glutamine + 2 ATP + 2 H2O <=> Cob(II)yrinate a,c diamide + 2 L-Glutamate + 2 ADP + 2 Orthophosphate (R05815, EC 6.3.5.11). Catalysed by cobyrinic acid a,c-diamide synthase: BJF97_23700.

## Reaction sequence 86
1. GTP <=> Formamidopyrimidine nucleoside triphosphate. Reaction R00428 (BJF97_19935), as in step 1 of reaction sequence 26.
2. Formamidopyrimidine nucleoside triphosphate <=> 2,5-Diaminopyrimidine nucleoside triphosphate. Reaction R05046 (BJF97_19935), as in step 2 of reaction sequence 26.
3. 2,5-Diaminopyrimidine nucleoside triphosphate <=> 2,5-Diamino-6-(5'-triphosphoryl-3',4'-trihydroxy-2'-oxopentyl)-amino-4-oxopyrimidine. Reaction R05048 (BJF97_19935), as in step 3 of reaction sequence 26.

This pathway is Metabolic pathways - Klebsiella sp. LTGPAF-6F.
KEGG pathway kll01100
